SRR9220606.asm1 (Gibbons-Lab/2021_microbiome_course_data): Glycolysis / Gluconeogenesis
Organism: an organism or community that the file does not name
32 reactions and 60 genes.
The model file names no subsystems; reactions are grouped by the subsystem or pathway that their identifiers have in BiGG, VMH, KEGG or MetaCyc, so a group may be only a fragment of its pathway.

1. 6-phospho-beta-glucosidase, EC 3.2.1.86
   H2O + Salicin 6-phosphate <=> 2-(Hydroxymethyl)phenol + D-Glucose 6-phosphate  (cytosol)
   Genes: k141_1044_24

2. Glucose-6-phosphate phosphatase, EC 3.1.3.58, 3.1.3.9
   D-Glucose 6-phosphate + H2O => D-Glucose + Phosphate  (cytosol)
   Genes: k141_1001_47 or k141_832_40 or k141_949_164

3. Aldose 1-epimerase (glucose)
   D-Glucose (glc__bD_c) <=> D-Glucose (glc__D_c)  (cytosol)
   Genes: k141_12_27

4. Hexokinase (D-glucose:ATP), EC 2.7.1.1, 2.7.1.2
   ATP + D-Glucose => ADP + D-Glucose 6-phosphate + H+  (cytosol)
   Genes: k141_385_28 or k141_814_98 or k141_949_53

5. Glucose-6-phosphate isomerase, EC 5.3.1.9
   D-Glucose 6-phosphate <=> D-Fructose 6-phosphate  (cytosol)
   Genes: k141_1039_10

6. Fructose 6-phosphate aldolase, EC 4.1.2
   D-Fructose 6-phosphate <=> Dihydroxyacetone + Glyceraldehyde 3-phosphate  (cytosol)
   Genes: k141_1001_50 or k141_247_14

7. Fructose-bisphosphate aldolase, EC 4.1.2.13
   D-Fructose 1,6-bisphosphate <=> Dihydroxyacetone phosphate + Glyceraldehyde 3-phosphate  (cytosol)
   Genes: k141_1044_3 or k141_140_15 or k141_602_41 or k141_949_359

8. Triose-phosphate isomerase, EC 5.3.1.1
   Dihydroxyacetone phosphate <=> Glyceraldehyde 3-phosphate  (cytosol)
   Genes: k141_1044_2 or k141_247_36

9. Glyceraldehyde-3-phosphate dehydrogenase, EC 1.2.1.12, 1.2.1.59
   Glyceraldehyde 3-phosphate + Nicotinamide adenine dinucleotide + Phosphate <=> 3-Phospho-D-glyceroyl phosphate + H+ + Nicotinamide adenine dinucleotide - reduced  (cytosol)
   Genes: k141_1044_1 or k141_45_199 or k141_814_196

10. Glyceraldehyde-3-phosphate dehydrogenase (NAD(P)+) (phosphorylating), EC 1.2.1.13, 1.2.1.59
   3-Phospho-D-glyceroyl phosphate + H+ + Nicotinamide adenine dinucleotide phosphate - reduced => Glyceraldehyde 3-phosphate + Nicotinamide adenine dinucleotide phosphate + Phosphate  (cytosol)
   Genes: k141_1044_1 or k141_45_199

11. GD3P2
   Glyceraldehyde 3-phosphate + H2O + Nicotinamide adenine dinucleotide phosphate => 3-Phospho-D-glycerate + 2 H+ + Nicotinamide adenine dinucleotide phosphate - reduced  (cytosol)
   Genes: k141_814_2

12. Phosphoglycerate kinase, EC 2.7.2.3
   3-Phospho-D-glycerate + ATP <=> 3-Phospho-D-glyceroyl phosphate + ADP  (cytosol)
   Genes: k141_1044_2

13. Phosphoglycerate mutase, EC 5.4.2.1, 5.4.2.11, 5.4.2.12
   D-Glycerate 2-phosphate <=> 3-Phospho-D-glycerate  (cytosol)
   Genes: k141_12_28 or k141_813_14 or k141_832_82

14. Glucose 6 phosphate isomerase, EC 5.3.1.9
   Beta D glucose 6 phosphate <=> D-Fructose 6-phosphate  (cytosol)
   Genes: k141_1039_10

15. Phosphofructokinase, EC 2.7.1.11
   ATP + D-Fructose 6-phosphate => ADP + D-Fructose 1,6-bisphosphate + H+  (cytosol)
   Genes: k141_247_40 or k141_814_242 or (k141_247_40 and k141_814_242)

16. Fructose-bisphosphatase, EC 3.1.3.11
   D-Fructose 1,6-bisphosphate + H2O => D-Fructose 6-phosphate + Phosphate  (cytosol)
   Genes: k141_247_32 or k141_575_66 or k141_807_83 or k141_807_97 or k141_832_227

17. Glucose-6-phosphateisomerase,glycosome
   Alpha-D-glucose 6 phosphate <=> D-Fructose 6-phosphate  (cytosol)
   Genes: k141_1039_10

18. Alcohol dehydrogenase (ethanol, NADP), EC 1.1.1.1, 1.1.1.184, 1.1.1.2, 1.1.1.21, 1.1.1.71
   Ethanol + Nicotinamide adenine dinucleotide phosphate <=> Acetaldehyde + H+ + Nicotinamide adenine dinucleotide phosphate - reduced  (cytosol)
   Genes: k141_534_16 or k141_597_1 or k141_602_115 or k141_61_93 or k141_770_72

19. Enolase, EC 4.2.1.11
   D-Glycerate 2-phosphate <=> H2O + Phosphoenolpyruvate  (cytosol)
   Genes: k141_601_110

20. Pyruvate kinase, EC 2.7.1.40
   ADP + H+ + Phosphoenolpyruvate => ATP + Pyruvate  (cytosol)
   Genes: k141_45_54 or k141_814_298 or k141_814_74

21. L-lactate dehydrogenase, EC 1.1.1.27
   L-Lactate + Nicotinamide adenine dinucleotide <=> H+ + Nicotinamide adenine dinucleotide - reduced + Pyruvate  (cytosol)
   Genes: k141_385_13 or k141_602_137

22. Pyruvate dehydrogenase, EC 1.2.1.51, 1.2.4.1, 1.8.1.4, 2.3.1.12
   Coenzyme A + Nicotinamide adenine dinucleotide + Pyruvate => Acetyl-CoA + CO2 + Nicotinamide adenine dinucleotide - reduced  (cytosol)
   Genes: k141_345_84 or (k141_12_50 and k141_345_85) or (k141_345_83 and k141_345_84) or (k141_345_83 and k141_949_159) or (k141_12_50 and k141_345_85 and k141_665_2) or (k141_345_83 and k141_345_84 and k141_345_85) or (k141_345_83 and k141_345_84 and k141_949_159)

23. Pyruvate-ferredoxin oxidoreductase, EC 1.2.7.1, 1.2.7.11
   Coenzyme A + 2 Oxidized ferredoxin + Pyruvate => Acetyl-CoA + CO2 + 2 Reduced ferredoxin + H+  (cytosol)
   Genes: k141_61_25

24. Phosphoenolpyruvate synthase, EC 2.7.9.2
   ATP + H2O + Pyruvate => AMP + 2 H+ + Phosphoenolpyruvate + Phosphate  (cytosol)
   Genes: k141_814_268

25. Glucose-1-phosphatase, EC 3.1.3.10
   D-Glucose 1-phosphate + H2O => D-Glucose + Phosphate  (cytosol)
   Genes: k141_247_80 or k141_832_227 or k141_949_164

26. Glucose-1-phosphatase, EC 3.1.3.10
   D-Glucose 1-phosphate + H2O => D-Glucose + Phosphate  (periplasm)
   Genes: k141_965_14

27. Glycine-cleavage complex, EC 1.8.1.4
   Dihydrolipolprotein H2S2X + Nicotinamide adenine dinucleotide => H+ + Lipoylprotein S2X + Nicotinamide adenine dinucleotide - reduced  (cytosol)
   Genes: k141_345_83 or (k141_247_6 and k141_345_83) or (k141_1044_17 and k141_1044_18 and k141_345_83)

28. Glucose-1-phosphate adenylyltransferase, EC 2.7.7.27
   ATP + D-Glucose 1-phosphate + H+ => ADPglucose + Diphosphate  (cytosol)
   Genes: k141_249_70 or k141_449_40

29. Glucokinase/hexokinase (glc-A)
   ATP + Alpha D-glucose => ADP + Alpha-D-glucose 6 phosphate + H+  (cytosol)
   Genes: k141_385_28 or k141_814_98

30. Phosphoenolpyruvate carboxykinase (GTP), EC 4.1.1.32
   GTP + Oxaloacetate => CO2 + GDP + Phosphoenolpyruvate  (cytosol)
   Genes: k141_524_59

31. 1,4-alpha-glucan branching enzyme (glycogen -> bglycogen), EC 2.4.1.18
   Glycogen C6H10O5 => Branching glycogen  (cytosol)
   Genes: k141_249_68

32. Glycogen debranching enzyme (bglycogen -> glycogen), EC 2.4.1.18
   Branching glycogen => Glycogen C6H10O5  (cytosol)
   Genes: k141_249_69